sphingosine and sphingosine-1-phosphate metabolism in an organism or community that the file does not name
Subsystem of Ectocarpus_Saccharina_orthofinder (natJimenez/eukaryo_methods), a genome-scale metabolic model of an organism or community that the file does not name. It holds 3 reactions and 3 genes.

reaction | equation | compartment | EC | gene rule | PMID
RXN3DJ-11230: rxn03458 | sphingosine 1-phosphate => (2E)-hexadecenal + O-phosphoethanolamine | cytosol | - | CBJ31196.1 | -
RXN3DJ-11417: sphingosine kinase | sphingosine + ATP => H+ + sphingosine 1-phosphate + ADP | cytosol | - | CBN76438.1 | -
RXN3DJ-25: sphingosine-1-phosphate phosphatase | sphingosine 1-phosphate + H2O => sphingosine + phosphate | cytosol | - | CBJ33618.1 | -

Genes: CBJ31196.1, CBN76438.1, CBJ33618.1